Glycine_max_SEED_model (dengxiao01/model_contorl): thioredoxin pathway
Organism: Glycine max
3 reactions and 5 genes.
The model file names no subsystems; reactions are grouped by the subsystem or pathway that their identifiers have in BiGG, VMH, KEGG or MetaCyc, so a group may be only a fragment of its pathway.

1. NADPH thioredoxin reductase (rxn27318_c0), EC 1.8.1.9
   NADPH + Ox-Thioredoxin => NADP + H+ + Red-Thioredoxin  (cytosol_0)
   Genes: Glyma.11G088200.1 or Glyma.01G156600.1 or Glyma.16G113100.1 or Glyma.10G113100.1 or Glyma.02G185300.1

2. NADPH thioredoxin reductase d0 (rxn27318_d0), EC 1.8.1.9
   NADPH + Ox-Thioredoxin => NADP + H+ + Red-Thioredoxin  (stroma_0)
   Genes: Glyma.11G088200.1 or Glyma.01G156600.1 or Glyma.16G113100.1 or Glyma.10G113100.1 or Glyma.02G185300.1

3. NADPH thioredoxin reductase m0 (rxn27318_m0), EC 1.8.1.9
   NADPH + Ox-Thioredoxin => NADP + H+ + Red-Thioredoxin  (mitochondria_0)
   Genes: Glyma.11G088200.1 or Glyma.01G156600.1 or Glyma.16G113100.1 or Glyma.10G113100.1 or Glyma.02G185300.1

Genes: Glyma.11G088200.1, Glyma.01G156600.1, Glyma.16G113100.1, Glyma.10G113100.1, Glyma.02G185300.1